A KEGG organism pathway
Organism: Pseudonocardia sp. HH130630-07 (Prokaryotes > Bacteria > Actinomycetota > Pseudonocardia)
Genes are placed on KEGG's reference pathway by orthology. The organism may not use every step.
Only part of this genome's gene assignments is listed here.

[Reactions]
* UDP-N-acetyl-alpha-D-glucosamine => UDP-N-acetyl-3-(1-carboxyvinyl)-D-glucosamine. Phosphoenolpyruvate + UDP-N-acetyl-alpha-D-glucosamine <=> UDP-N-acetyl-3-(1-carboxyvinyl)-D-glucosamine + Orthophosphate (R00660, EC 2.5.1.7). Catalysed by UDP-N-acetylglucosamine 1-carboxyvinyltransferase: AFB00_04695.
* UDP-N-acetyl-3-(1-carboxyvinyl)-D-glucosamine => UDP-N-acetylmuramate. UDP-N-acetylmuramate + NAD+ <=> UDP-N-acetyl-3-(1-carboxyvinyl)-D-glucosamine + NADH + H+ (R03191, EC 1.3.1.98). Catalysed by UDP-N-acetylmuramate dehydrogenase: AFB00_08085.
* UDP-N-acetylmuramate => UDP-N-acetylmuramoyl-L-alanine. ATP + UDP-N-acetylmuramate + L-Alanine <=> ADP + Orthophosphate + UDP-N-acetylmuramoyl-L-alanine (R03193, EC 6.3.2.8). Catalysed by UDP-N-acetylmuramate--alanine ligase: AFB00_00710.
* UDP-N-acetylmuramoyl-L-alanine => UDP-N-acetylmuramoyl-L-alanyl-D-glutamate. ATP + UDP-N-acetylmuramoyl-L-alanine + D-Glutamate <=> ADP + Orthophosphate + UDP-N-acetylmuramoyl-L-alanyl-D-glutamate (R02783, EC 6.3.2.9). Catalysed by UDP-N-acetylmuramoylalanine--D-glutamate ligase: murD (AFB00_00730).
* UDP-N-acetylmuramoyl-L-alanyl-gamma-D-glutamyl-L-lysine + D-Alanyl-D-alanine => UDPMurNAc(oyl-L-Ala-D-gamma-Glu-L-Lys-D-Ala-D-Ala). ATP + UDP-N-acetylmuramoyl-L-alanyl-gamma-D-glutamyl-L-lysine + D-Alanyl-D-alanine <=> ADP + Orthophosphate + UDPMurNAc(oyl-L-Ala-D-gamma-Glu-L-Lys-D-Ala-D-Ala) (R04573, EC 6.3.2.10). Catalysed by UDP-N-acetylmuramoyl-tripeptide--D-alanyl-D-alanine ligase: AFB00_00740.
* UDPMurNAc(oyl-L-Ala-D-gamma-Glu-L-Lys-D-Ala-D-Ala) + di-trans,poly-cis-Undecaprenyl phosphate => MurAc(oyl-L-Ala-D-gamma-Glu-L-Lys-D-Ala-D-Ala)-diphospho-undecaprenol. UDPMurNAc(oyl-L-Ala-D-gamma-Glu-L-Lys-D-Ala-D-Ala) + di-trans,poly-cis-Undecaprenyl phosphate <=> UMP + MurAc(oyl-L-Ala-D-gamma-Glu-L-Lys-D-Ala-D-Ala)-diphospho-undecaprenol (R05629, EC 2.7.8.13). Catalysed by phospho-N-acetylmuramoyl-pentapeptide-transferase: AFB00_00735.
* MurAc(oyl-L-Ala-D-gamma-Glu-L-Lys-D-Ala-D-Ala)-diphospho-undecaprenol => Undecaprenyl-diphospho-N-acetylmuramoyl-(N-acetylglucosamine)-L-alanyl-gamma-D-glutamyl-L-lysyl-D-alanyl-D-alanine. MurAc(oyl-L-Ala-D-gamma-Glu-L-Lys-D-Ala-D-Ala)-diphospho-undecaprenol + UDP-N-acetyl-alpha-D-glucosamine <=> Undecaprenyl-diphospho-N-acetylmuramoyl-(N-acetylglucosamine)-L-alanyl-gamma-D-glutamyl-L-lysyl-D-alanyl-D-alanine + UDP (R05662, EC 2.4.1.227). Catalysed by UDP-N-acetylglucosamine--N-acetylmuramyl-(pentapeptide) pyrophosphoryl-undecaprenol N-acetylglucosamine transferase: AFB00_00715.
* UDP-N-acetylmuramoyl-L-alanyl-D-glutamate => UDP-N-acetylmuramoyl-L-alanyl-gamma-D-glutamyl-meso-2,6-diaminopimelate. ATP + UDP-N-acetylmuramoyl-L-alanyl-D-glutamate + meso-2,6-Diaminoheptanedioate <=> ADP + Orthophosphate + UDP-N-acetylmuramoyl-L-alanyl-gamma-D-glutamyl-meso-2,6-diaminopimelate (R02788, EC 6.3.2.13). Catalysed by UDP-N-acetylmuramoyl-L-alanyl-D-glutamate--2,6-diaminopimelate ligase: AFB00_00745.
* UDP-N-acetylmuramoyl-L-alanyl-gamma-D-glutamyl-meso-2,6-diaminopimelate + D-Alanyl-D-alanine => UDP-N-acetylmuramoyl-L-alanyl-D-glutamyl-6-carboxy-L-lysyl-D-alanyl-D-alanine. ATP + UDP-N-acetylmuramoyl-L-alanyl-gamma-D-glutamyl-meso-2,6-diaminopimelate + D-Alanyl-D-alanine <=> ADP + Orthophosphate + UDP-N-acetylmuramoyl-L-alanyl-D-glutamyl-6-carboxy-L-lysyl-D-alanyl-D-alanine (R04617, EC 6.3.2.10). Catalysed by UDP-N-acetylmuramoyl-tripeptide--D-alanyl-D-alanine ligase: AFB00_00740.
* UDP-N-acetylmuramoyl-L-alanyl-D-glutamyl-6-carboxy-L-lysyl-D-alanyl-D-alanine + di-trans,poly-cis-Undecaprenyl phosphate => Undecaprenyl-diphospho-N-acetylmuramoyl-L-alanyl-D-glutamyl-meso-2,6-diaminopimeloyl-D-alanyl-D-alanine. UDP-N-acetylmuramoyl-L-alanyl-D-glutamyl-6-carboxy-L-lysyl-D-alanyl-D-alanine + di-trans,poly-cis-Undecaprenyl phosphate <=> UMP + Undecaprenyl-diphospho-N-acetylmuramoyl-L-alanyl-D-glutamyl-meso-2,6-diaminopimeloyl-D-alanyl-D-alanine (R05630, EC 2.7.8.13). Catalysed by phospho-N-acetylmuramoyl-pentapeptide-transferase: AFB00_00735.
* Undecaprenyl-diphospho-N-acetylmuramoyl-L-alanyl-D-glutamyl-meso-2,6-diaminopimeloyl-D-alanyl-D-alanine => Undecaprenyl-diphospho-N-acetylmuramoyl-(N-acetylglucosamine)-L-alanyl-D-glutamyl-meso-2,6-diaminopimeloyl-D-alanyl-D-alanine. Undecaprenyl-diphospho-N-acetylmuramoyl-L-alanyl-D-glutamyl-meso-2,6-diaminopimeloyl-D-alanyl-D-alanine + UDP-N-acetyl-alpha-D-glucosamine <=> Undecaprenyl-diphospho-N-acetylmuramoyl-(N-acetylglucosamine)-L-alanyl-D-glutamyl-meso-2,6-diaminopimeloyl-D-alanyl-D-alanine + UDP (R05032, EC 2.4.1.227). Catalysed by UDP-N-acetylglucosamine--N-acetylmuramyl-(pentapeptide) pyrophosphoryl-undecaprenol N-acetylglucosamine transferase: AFB00_00715.
* UDP-N-acetyl-3-(1-carboxyvinyl)-D-glucosamine => UDP-N-acetylmuramate. UDP-N-acetylmuramate + NADP+ <=> UDP-N-acetyl-3-(1-carboxyvinyl)-D-glucosamine + NADPH + H+ (R03192, EC 1.3.1.98). Catalysed by UDP-N-acetylmuramate dehydrogenase: AFB00_08085.
* D-Alanine <=> D-Alanyl-D-alanine. ATP + 2 D-Alanine <=> ADP + Orthophosphate + D-Alanyl-D-alanine (R01150, EC 6.3.2.4). Catalysed by D-alanine-D-alanine ligase: AFB00_11220, AFB00_19765, AFB00_24310.
* trans,trans-Farnesyl diphosphate => di-trans,poly-cis-Undecaprenyl diphosphate. trans,trans-Farnesyl diphosphate + 8 Isopentenyl diphosphate <=> di-trans,poly-cis-Undecaprenyl diphosphate + 8 Diphosphate (R06447, EC 2.5.1.31). Catalysed by undecaprenyl diphosphate synthase: AFB00_02665.
* di-trans,poly-cis-Undecaprenyl diphosphate => di-trans,poly-cis-Undecaprenyl phosphate. di-trans,poly-cis-Undecaprenyl diphosphate + H2O <=> di-trans,poly-cis-Undecaprenyl phosphate + Orthophosphate (R05627, EC 3.6.1.27). Catalysed by undecaprenyl-diphosphatase: AFB00_19000.

[Other genes on the map]
* AFB00_00750: cell division protein FtsI [K03587; EC 3.4.16.4]
* AFB00_15710: hypothetical protein [K07258; EC 3.4.16.4]
* AFB00_12935: hypothetical protein [K07259; EC 3.4.16.4, 3.4.21.-]
* AFB00_01915: hypothetical protein [K07260; EC 3.4.17.14]

The pathway described above: Peptidoglycan biosynthesis - Pseudonocardia sp. HH130630-07
KEGG pathway phh00550
Class: Metabolism > Glycan biosynthesis and metabolism
